Metabolism of xenobiotics by cytochrome P450 in an organism or community that the file does not name
Subsystem of Bordetella_SEED_model (BioSystemsUM/merlinv4_paper), a genome-scale metabolic model of an organism or community that the file does not name. It holds 19 reactions and 3 genes.
The model file names no subsystems; reactions are grouped by the subsystem or pathway that their identifiers have in BiGG, VMH, KEGG or MetaCyc, so a group may be only a fragment of its pathway.

- GSH + 2,2-Dichlorooxirane <=> H+ + Cl- + 2-(S-Glutathionyl)acetyl chloride in the cytosol_0. 1 1 dichloroethylene epoxide glutathione S chloroepoxyethyltransferase 2 S glutathionylacetyl chloride forming (EC 2.5.1.18), encoded by BP1220.
- GSH + Chloroacetyl chloride <=> H+ + Cl- + S-(2-Chloroacetyl)glutathione in the cytosol_0. chloroacetyl chloride glutathione S chloroacetyltransferase (EC 2.5.1.18), encoded by BP1220.
- GSH + 2-(S-Glutathionyl)acetyl chloride <=> H+ + Cl- + 2-(S-Glutathionyl)acetyl glutathione in the cytosol_0. 2 S glutathionylacetyl chloride glutathione 2 S glutathionylacetyltransferase (EC 2.5.1.18), encoded by BP1220.
- GSH + TCE <=> H+ + Cl- + DCVG in the cytosol_0. trichloroethene glutathione S 1 2 dichlorovinyltransferase (EC 2.5.1.18), encoded by BP1220.
- GSH + (1S,2R)-Naphthalene epoxide <=> (1R)-Glutathionyl-(2R)-hydroxy-1,2-dihydronaphthalene in the cytosol_0. 1R glutathionyl 2R hydroxy 1 2 dihydronaphthalene glutathione lyase epoxide forming (EC 2.5.1.18), encoded by BP1220.
- GSH + 1-Nitronaphthalene-7,8-oxide <=> 1-Nitro-7-hydroxy-8-glutathionyl-7,8-dihydronaphthalene in the cytosol_0. 1 nitro 7 hydroxy 8 glutathionyl 7 8 dihydronaphthalene glutathione lyase epoxide forming (EC 2.5.1.18), encoded by BP1220.
- GSH + 1,2-Dibromoethane <=> H+ + 2 HBr + Glutathione episulfonium ion in the cytosol_0. 1 2 dibromoethane glutathione ethylenetransferase episulfonium forming (EC 2.5.1.18), encoded by BP1220.
- GSH + 2-Bromoacetaldehyde <=> H+ + HBr + S-(Formylmethyl)glutathione in the cytosol_0. 2 bromoacetaldehyde glutathione S formylmethyltransferase (EC 2.5.1.18), encoded by BP1220.
- GSH + 1-Nitronaphthalene-7,8-oxide <=> 1-Nitro-7-glutathionyl-8-hydroxy-7,8-dihydronaphthalene in the cytosol_0. 1 nitro 7 glutathionyl 8 hydroxy 7 8 dihydronaphthalene glutathione lyase epoxide forming (EC 2.5.1.18), encoded by BP1220.
- GSH + (1R,2S)-Naphthalene epoxide <=> (1R)-Hydroxy-(2R)-glutathionyl-1,2-dihydronaphthalene in the cytosol_0. 1R hydroxy 2R glutathionyl 1 2 dihydronaphthalene glutathione lyase epoxide forming (EC 2.5.1.18), encoded by BP1220.
- GSH + 1-Nitronaphthalene-5,6-oxide <=> 1-Nitro-5-hydroxy-6-glutathionyl-5,6-dihydronaphthalene in the cytosol_0. 1 nitro 5 hydroxy 6 glutathionyl 5 6 dihydronaphthalene glutathione lyase epoxide forming (EC 2.5.1.18), encoded by BP1220.
- GSH + 2,2-Dichloroacetaldehyde <=> S-(2,2-Dichloro-1-hydroxy)ethyl glutathione in the cytosol_0. S 2 2 dichloro 1 hydroxyethyl glutathione 2 2 dichloroacetaldehyde lyase glutathione forming (EC 2.5.1.18), encoded by BP1220.
- GSH + 1-Nitronaphthalene-5,6-oxide <=> 1-Nitro-5-glutathionyl-6-hydroxy-5,6-dihydronaphthalene in the cytosol_0. 1 nitro 5 glutathionyl 6 hydroxy 5 6 dihydronaphthalene glutathione lyase epoxide forming (EC 2.5.1.18), encoded by BP1220.
- GSH + Bromobenzene-3,4-oxide <=> 3,4-Dihydro-3-hydroxy-4-S-glutathionyl bromobenzene in the cytosol_0. 3 4 dihydro 3 hydroxy 4 S glutathionyl bromobenzene glutathione lyase epoxide forming (EC 2.5.1.18), encoded by BP1220.
- GSH + (1S,2R)-Naphthalene epoxide <=> (1S)-Hydroxy-(2S)-glutathionyl-1,2-dihydronaphthalene in the cytosol_0. 1S hydroxy 2S glutathionyl 1 2 dihydronaphthalene glutathione lyase epoxide forming (EC 2.5.1.18), encoded by BP1220.
- NADH + H+ + Chloral hydrate <=> H2O + NAD + Trichloroethanol in the cytosol_0. Trichloroethanol:NAD+ oxidoreductase (EC 1.1.1.1), encoded by BP2820 or BP2601.
- GSH + Benzo[a]pyrene-7,8-diol <=> H2O + 7,8-Dihydro-7-hydroxy-8-S-glutathionyl-benzo[a]pyrene in the cytosol_0. 7 8 dihydro 7 hydroxy 8 S glutathionyl benzoapyrene hydrolase (EC 2.5.1.18), encoded by BP1220.
- GSH + Bromobenzene-2,3-oxide <=> 2,3-Dihydro-2-S-glutathionyl-3-hydroxy bromobenzene in the cytosol_0. 2 3 dihydro 2 S glutathionyl 3 hydroxy bromobenzene glutathione lyase epoxide forming (EC 2.5.1.18), encoded by BP1220.
- GSH + Benzo[a]pyrene-4,5-oxide <=> 4,5-Dihydro-4-hydroxy-5-S-glutathionyl-benzo[a]pyrene in the cytosol_0. 4 5 dihydro 4 hydroxy 5 S glutathionyl benzoapyrene glutathione lyase epoxide forming (EC 2.5.1.18), encoded by BP1220.